A KEGG organism pathway
Organism: Staphylococcus aureus subsp. aureus N315 (MRSA/VSSA) (Prokaryotes > Bacteria > Bacilli > Staphylococcus)
Derived from the reference map by orthology, which does not show that the pathway is active here.

## Reactions
- Lactoyl-CoA => (S)-Lactate. Lactoyl-CoA + Acetate <=> (S)-Lactate + Acetyl-CoA (R05508, EC 2.8.3.1). Catalysed by propionate CoA-transferase: SA0227.
- 3-Vinylcatechol => 2-Hydroxy-6-oxoocta-2,4,7-trienoate. 3-Vinylcatechol + Oxygen <=> 2-Hydroxy-6-oxoocta-2,4,7-trienoate (R05404, EC 1.13.11.2). Catalysed by catechol 2,3-dioxygenase: SA1037, SA2310.

Name of this pathway: Styrene degradation - Staphylococcus aureus subsp. aureus N315 (MRSA/VSSA)
KEGG pathway sau00643
Class: Metabolism > Xenobiotics biodegradation and metabolism
